One subsystem of AGORA2 Cutibacterium acnes HL002PA1, a genome-scale metabolic model of Cutibacterium acnes HL002PA1, version 2.01: 9 reactions and 14 genes.

1. inositol 2 dehydrogenase, EC 1.1.1.18
   myo-inositol + NAD+ -> 2-Inosose + H+ + NADH  (cytosol)
   Genes: (HMPREF9613_RS07225 or WP_002516633.1 or HMPREF9613_RS07250) or WP_002516663.1

2. 2-Inosose dehydratase, EC 4.2.1.44
   2-Inosose -> D-2,3-Diketo 4-deoxy-epi-inositol + H2O  (cytosol)
   Genes: HMPREF9613_RS07230 or WP_002516737.1

3. D-2,3-Diketo 4-deoxy-epi-inositol dehydratase, EC 3.7.1
   D-2,3-Diketo 4-deoxy-epi-inositol + H2O -> 2-deoxy-5-keto-D-gluconic acid + H+  (cytosol)
   Genes: HMPREF9613_RS07280

4. 5-deoxy-glucuronate isomerase (EC 5.3.1.-), EC 5.3.1.30
   5-Deoxy glucuronic acid <-> 2-deoxy-5-keto-D-gluconic acid  (cytosol)
   Genes: WP_002529380.1 or HMPREF9613_RS07285

5. 2-Deoxy-5-Keto-D-gluconate kinase, EC 2.7.1.92
   ATP + 2-deoxy-5-keto-D-gluconic acid -> ADP + 6-phosphonato-5-dehydro-2-deoxy-D-gluconate(3-) + H+  (cytosol)
   Genes: HMPREF9613_RS07295 and (HMPREF9613_RS07285 or WP_002529380.1)

6. 2-Deoxy-5-keto-D-gluconate 6-phosphate aldolase, EC 4.1.2.29
   6-phosphonato-5-dehydro-2-deoxy-D-gluconate(3-) -> Dihydroxyacetone phosphate + 3-oxopropanoate  (cytosol)
   Genes: HMPREF9613_RS07290

7. D-2,3-Dikety 4-deoxy-epi-inisitol dehydratase, EC 3.7.1.22
   D-2,3-Diketo 4-deoxy-epi-inositol + H2O -> 5-Deoxy glucuronic acid + H+  (cytosol)
   Genes: HMPREF9613_RS07280 or HMPREF9613_RS07455

8. myo-Inositol-hexakisphosphate 6-phosphohydrolase
   H2O + myo-inositol hexakisphosphate(12-) <-> myo-inositol 1,3,4,5,6-pentakisphosphate(10-) + phosphate  (cytosol)
   Genes: HMPREF9613_RS10345

9. ATP:1-phosphatidyl-1D-myo-inositol-4-phosphate 5-phosphotransferase
   ATP + 1-phosphatidyl-1D-myo-inositol 4-phosphate(3-) <-> ADP + H+ + phosphatidylinositol 4,5-bisphosphate  (cytosol)
   Genes: WP_002516811.1

Genes: HMPREF9613_RS07230, WP_002516737.1, WP_002529380.1, HMPREF9613_RS07285, HMPREF9613_RS07295, HMPREF9613_RS07290, HMPREF9613_RS07280, HMPREF9613_RS07455, HMPREF9613_RS07225, WP_002516633.1, HMPREF9613_RS07250, WP_002516663.1, HMPREF9613_RS10345, WP_002516811.1

Subsystem: Inositol phosphate metabolism